clustergrams (jdtibochab/sensitivityAnalysis): NAD Biosynthesis
Organism: Saccharomyces cerevisiae S288C
24 reactions and 13 genes.

1. NAD diphosphatase  peroxisomal, EC 3.6.1.22, 3.6.1.9
   H2O + NAD+ -> AMP + 2 H+ + NMN  (peroxisome)
   Genes: NPY1

2. NAD kinase, EC 2.7.1.23
   ATP + NAD+ -> ADP + H+ + NADP+  (cytosol)
   Genes: UTR1 or YEF1 or POS5

3. NAD kinase  mitochondrial, EC 2.7.1.23
   ATP + NAD+ -> ADP + H+ + NADP+  (mitochondrion)
   Genes: YEF1 or UTR1 or POS5

4. NAD nucleosidase, EC 3.2.2.5, 3.2.2.6, 3.5.1.-
   H2O + NAD+ -> ADPribose + H+ + Nicotinamide  (cytosol)

5. Nicotinamidase, EC 3.5.1.19
   H2O + Nicotinamide <-> Nicotinate + Ammonium  (cytosol)
   Genes: PNC1

6. NAPRTase, EC 2.4.2.11
   H+ + Nicotinate + 5-Phospho-alpha-D-ribose 1-diphosphate -> Nicotinate D-ribonucleotide + Diphosphate  (cytosol)
   Genes: NPT1

7. Nicotinate-nucleotide adenylyltransferase, EC 2.7.7.1, 2.7.7.18
   ATP + H+ + Nicotinate D-ribonucleotide -> Deamino-NAD+ + Diphosphate  (cytosol)
   Genes: NMA1

8. NAD synthase (nh3), EC 6.3.1.5, 6.3.5.1
   ATP + Deamino-NAD+ + Ammonium -> AMP + H+ + NAD+ + Diphosphate  (cytosol)
   Genes: QNS1

9. Nicotinamide N methyltransferase, EC 2.1.1.1
   S-Adenosyl-L-methionine + Nicotinamide -> S-Adenosyl-L-homocysteine + 1 Methylnicotinamide  (cytosol)
   Genes: NNT1

10. Purine nucleoside phosphorylase, EC 2.4.2, 2.4.2.1
   Phosphate + N Ribosylnicotinamide <-> H+ + Nicotinamide + Alpha-D-Ribose 1-phosphate  (cytosol)

11. NAD nucleosidase  mitochondrial, EC 3.2.2.5, 3.2.2.6, 3.5.1.-
   H2O + NAD+ -> ADPribose + H+ + Nicotinamide  (mitochondrion)

12. Nicotinamidase  reversible  mitochondrial, EC 3.5.1.19
   H2O + Nicotinamide <-> Nicotinate + Ammonium  (mitochondrion)
   Genes: PNC1

13. NAPRTase  mitochondrial, EC 2.4.2.11
   H+ + Nicotinate + 5-Phospho-alpha-D-ribose 1-diphosphate -> Nicotinate D-ribonucleotide + Diphosphate  (mitochondrion)
   Genes: NPT1

14. Nicotinate nucleotide adenylyltransferase  mitochondrial, EC 2.7.7.1, 2.7.7.18
   ATP + H+ + Nicotinate D-ribonucleotide -> Deamino-NAD+ + Diphosphate  (mitochondrion)
   Genes: NMA1

15. NADP phosphatase, EC 3.1.3.-, 3.1.3.1, 3.1.3.2
   H2O + NADP+ -> NAD+ + Phosphate  (cytosol)

16. NADP phosphatase, EC 3.1.3.-, 3.1.3.1, 3.1.3.2
   H2O + NADP+ -> NAD+ + Phosphate  (mitochondrion)

17. NAD synthase  nh3   nuclear, EC 6.3.1.5, 6.3.5.1
   ATP + Deamino-NAD+ + Ammonium -> AMP + H+ + NAD+ + Diphosphate  (nucleus)
   Genes: QNS1

18. Nicotinamide nucleotide adenylyltransferase  mitochondrial, EC 2.7.7.1, 2.7.7.18
   ATP + H+ + NMN -> NAD+ + Diphosphate  (mitochondrion)
   Genes: NMA1

19. Nicotinate-nucleotide diphosphorylase (carboxylating), EC 2.4.2.19
   2 H+ + 5-Phospho-alpha-D-ribose 1-diphosphate + Quinolinate -> CO2 + Nicotinate D-ribonucleotide + Diphosphate  (cytosol)
   Genes: BNA6

20. Nicotinate nucleotide diphosphorylase  carboxylating   mitochondrial, EC 2.4.2.19
   2 H+ + 5-Phospho-alpha-D-ribose 1-diphosphate + Quinolinate -> CO2 + Nicotinate D-ribonucleotide + Diphosphate  (mitochondrion)
   Genes: BNA6

21. Purine nucleoside phosphorylase  Adenosine   mitochondrial, EC 2.4.2.1
   Adenosine + Phosphate <-> Adenine + Alpha-D-Ribose 1-phosphate  (mitochondrion)
   Genes: PNP1

22. Purine nucleoside phosphorylase  Guanosine   mitochondrial, EC 2.4.2.1, 2.4.2.15
   Guanosine + Phosphate <-> Guanine + Alpha-D-Ribose 1-phosphate  (mitochondrion)
   Genes: PNP1

23. Ribosylnicotinamide kinase, EC 2.7.1.22
   ATP + N Ribosylnicotinamide -> ADP + H+ + NMN  (cytosol)
   Genes: NRK1

24. Nicotinamide-nucleotide adenylyltransferase, EC 2.7.7.1, 2.7.7.18
   ATP + H+ + NMN -> NAD+ + Diphosphate  (cytosol)
   Genes: NMA2